One subsystem of blankName (saracardoso/Metabolic_Models), a genome-scale metabolic model of Homo sapiens: 122 reactions and 98 genes.

1. MAR06992, EC 1.14.14.1
   benzo[a]pyrene + H+ + NADPH + O2 → benzo[a]pyrene-9,10-oxide + H2O + NADP+  (cytosol)
   Genes: CYP3A43 or CYP3A5 or CYP2C18 or CYP1B1 or CYP2C9 or CYP2C8 or CYP1A1 or CYP3A4 or CYP3A7 or CYP2C19 or CYP3A7-CYP3A51P
   KEGG R07079; MetaNetX MNXR110787

2. MAR06997
   benzo[a]pyrene-9,10-oxide → 9-hydroxybenzo[a]pyrene  (cytosol)
   KEGG R07086; MetaNetX MNXR110794

3. MAR07000, EC 1.14.14.1
   9-hydroxybenzo[a]pyrene + H+ + NADPH + O2 → 9-hydroxybenzo[a]pyrene-4,5-oxide + H2O + NADP+  (cytosol)
   Genes: CYP3A43 or CYP3A5 or CYP2C18 or CYP1B1 or CYP2C9 or CYP2C8 or CYP1A1 or CYP3A4 or CYP3A7 or CYP2C19 or CYP3A7-CYP3A51P
   KEGG R07087; MetaNetX MNXR110795

4. MAR06993, EC 1.14.14.1
   benzo[a]pyrene + H+ + NADPH + O2 → benzo[a]pyrene-7,8-oxide + H2O + NADP+  (cytosol)
   Genes: CYP3A43 or CYP3A5 or CYP2C18 or CYP1B1 or CYP2C9 or CYP2C8 or CYP1A1 or CYP3A4 or CYP3A7 or CYP2C19 or CYP3A7-CYP3A51P
   KEGG R07080; MetaNetX MNXR110788

5. MAR06996, EC 3.3.2.9
   benzo[a]pyrene-7,8-oxide + H2O ⇌ benzo[a]pyrene-7,8-diol  (cytosol)
   Genes: EPHX1
   KEGG R07082; MetaNetX MNXR110790

6. MAR06998, EC 2.5.1.18
   benzo[a]pyrene-7,8-diol + GSH + H+ → 7,8-dihydro-7-hydroxy-8-S-glutathionyl-benzo[a]pyrene + H2O  (cytosol)
   Genes: MGST1 or GSTO2 or GSTP1 or MGST2 or GSTT2 or GSTM1 or GSTM5 or GSTM3 or MGST3 or GSTO1 or GSTM4 or GSTA4 or GSTA3 or GSTA5 or GSTK1 or GSTM2 or GSTA1 or GSTA2
   KEGG R07084; MetaNetX MNXR110792

7. MAR06999, EC 1.14.14.1
   benzo[a]pyrene-7,8-diol + H+ + NADPH + O2 → benzo[a]pyrene-7,8-dihydrodiol-9,10-oxide + H2O + NADP+  (cytosol)
   Genes: CYP3A43 or CYP3A5 or CYP2C18 or CYP1B1 or CYP2C9 or CYP2C8 or CYP1A1 or CYP3A4 or CYP3A7 or CYP2C19 or CYP3A7-CYP3A51P
   KEGG R07085; MetaNetX MNXR110793

8. MAR06994, EC 1.14.14.1
   benzo[a]pyrene + H+ + NADPH + O2 → benzo[a]pyrene-4,5-oxide + H2O + NADP+  (cytosol)
   Genes: CYP3A43 or CYP3A5 or CYP2C18 or CYP1B1 or CYP2C9 or CYP2C8 or CYP1A1 or CYP3A4 or CYP3A7 or CYP2C19 or CYP3A7-CYP3A51P
   KEGG R07081; MetaNetX MNXR110789

9. MAR06995, EC 2.5.1.18
   4,5-dihydro-4-hydroxy-5-S-glutathionyl-benzo[a]pyrene ⇌ benzo[a]pyrene-4,5-oxide + GSH + H+  (cytosol)
   Genes: MGST1 or GSTO2 or GSTP1 or MGST2 or GSTT2 or GSTM1 or GSTM5 or GSTM3 or MGST3 or GSTO1 or GSTM4 or GSTA4 or GSTA3 or GSTA5 or GSTK1 or GSTM2 or GSTA1 or GSTA2
   KEGG R07083; MetaNetX MNXR110791

10. MAR07003, EC 2.5.1.18
   (1R,2S)-naphthalene 1,2-oxide + GSH → (1R)-hydroxy-(2R)-glutathionyl-1,2-dihydronaphthalene + H+  (cytosol)
   Genes: MGST1 or GSTO2 or GSTP1 or MGST2 or GSTT2 or GSTM1 or GSTM5 or GSTM3 or MGST3 or GSTO1 or GSTM4 or GSTA4 or GSTA3 or GSTA5 or GSTK1 or GSTM2 or GSTA1 or GSTA2
   KEGG R07002; MetaNetX MNXR110715

11. MAR07013, EC 2.5.1.18
   (1S,2R)-naphthalene 1,2-oxide + GSH → (1S)-hydroxy-(2S)-glutathionyl-1,2-dihydronaphthalene + H+  (cytosol)
   Genes: MGST1 or GSTO2 or GSTP1 or MGST2 or GSTT2 or GSTM1 or GSTM5 or GSTM3 or MGST3 or GSTO1 or GSTM4 or GSTA4 or GSTA3 or GSTA5 or GSTK1 or GSTM2 or GSTA1 or GSTA2
   KEGG R07004; MetaNetX MNXR110717

12. MAR07022, EC 2.5.1.18
   aflatoxin B1-exo-8,9-epoxide + GSH + H+ → aflatoxin B1-exo-8,9-epoxide-GSH  (cytosol)
   Genes: MGST1 or GSTO2 or GSTP1 or MGST2 or GSTT2 or GSTM1 or GSTM5 or GSTM3 or MGST3 or GSTO1 or GSTM4 or GSTA4 or GSTA3 or GSTA5 or GSTK1 or GSTM2 or GSTA1 or GSTA2
   KEGG R09409; MetaNetX MNXR112833

13. MAR07029, EC 2.5.1.18
   GSH + trichloroethene → hydrochloride + S-(1,2-dichlorovinyl)glutathione  (cytosol)
   Genes: MGST1 or GSTO2 or GSTP1 or MGST2 or GSTT2 or GSTM1 or GSTM5 or GSTM3 or MGST3 or GSTO1 or GSTM4 or GSTA4 or GSTA3 or GSTA5 or GSTK1 or GSTM2 or GSTA1 or GSTA2
   KEGG R07100; MetaNetX MNXR110808

14. MAR07041, EC 2.5.1.18
   bromobenzene-3,4-oxide + GSH + H+ → 3,4-dihydro-3-hydroxy-4-S-glutathionyl bromobenzene  (cytosol)
   Genes: MGST1 or GSTO2 or GSTP1 or MGST2 or GSTT2 or GSTM1 or GSTM5 or GSTM3 or MGST3 or GSTO1 or GSTM4 or GSTA4 or GSTA3 or GSTA5 or GSTK1 or GSTM2 or GSTA1 or GSTA2
   KEGG R07069; MetaNetX MNXR110777

15. MAR07050, EC 2.5.1.18
   bromobenzene-2,3-oxide + GSH + H+ → 2,3-dihydro-2-S-glutathionyl-3-hydroxy bromobenzene  (cytosol)
   Genes: MGST1 or GSTO2 or GSTP1 or MGST2 or GSTT2 or GSTM1 or GSTM5 or GSTM3 or MGST3 or GSTO1 or GSTM4 or GSTA4 or GSTA3 or GSTA5 or GSTK1 or GSTM2 or GSTA1 or GSTA2
   KEGG R07070; MetaNetX MNXR110778

16. MAR07079, EC 2.5.1.18
   1-nitronaphthalene-5,6-oxide + GSH + H+ → 1-nitro-5-hydroxy-6-glutathionyl-5,6-dihydronaphthalene  (cytosol)
   Genes: MGST1 or GSTO2 or GSTP1 or MGST2 or GSTT2 or GSTM1 or GSTM5 or GSTM3 or MGST3 or GSTO1 or GSTM4 or GSTA4 or GSTA3 or GSTA5 or GSTK1 or GSTM2 or GSTA1 or GSTA2
   KEGG R07025; MetaNetX MNXR110737

17. MAR07080, EC 2.5.1.18
   1-nitronaphthalene-5,6-oxide + GSH + H+ → 1-nitro-5-glutathionyl-6-hydroxy-5,6-dihydronaphthalene  (cytosol)
   Genes: MGST1 or GSTO2 or GSTP1 or MGST2 or GSTT2 or GSTM1 or GSTM5 or GSTM3 or MGST3 or GSTO1 or GSTM4 or GSTA4 or GSTA3 or GSTA5 or GSTK1 or GSTM2 or GSTA1 or GSTA2
   KEGG R07026; MetaNetX MNXR110738

18. MAR07083, EC 2.5.1.18
   1-nitronaphthalene-7,8-oxide + GSH + H+ → 1-nitro-7-hydroxy-8-glutathionyl-7,8-dihydronaphthalene  (cytosol)
   Genes: MGST1 or GSTO2 or GSTP1 or MGST2 or GSTT2 or GSTM1 or GSTM5 or GSTM3 or MGST3 or GSTO1 or GSTM4 or GSTA4 or GSTA3 or GSTA5 or GSTK1 or GSTM2 or GSTA1 or GSTA2
   KEGG R07023; MetaNetX MNXR110735

19. MAR07084, EC 2.5.1.18
   1-nitronaphthalene-7,8-oxide + GSH + H+ → 1-nitro-7-glutathionyl-8-hydroxy-7,8-dihydronaphthalene  (cytosol)
   Genes: MGST1 or GSTO2 or GSTP1 or MGST2 or GSTT2 or GSTM1 or GSTM5 or GSTM3 or MGST3 or GSTO1 or GSTM4 or GSTA4 or GSTA3 or GSTA5 or GSTK1 or GSTM2 or GSTA1 or GSTA2
   KEGG R07024; MetaNetX MNXR110736

20. MAR07089, EC 2.5.1.18
   2,2-dichloroacetaldehyde + GSH + H+ → S-(2,2-dichloro-1-hydroxy)ethyl glutathione  (cytosol)
   Genes: MGST1 or GSTO2 or GSTP1 or MGST2 or GSTT2 or GSTM1 or GSTM5 or GSTM3 or MGST3 or GSTO1 or GSTM4 or GSTA4 or GSTA3 or GSTA5 or GSTK1 or GSTM2 or GSTA1 or GSTA2
   KEGG R07091; MetaNetX MNXR110799

21. MAR07100, EC 2.5.1.18
   2-bromoacetaldehyde + GSH → 2 H+ + hydrobromic acid + S-(formylmethyl)glutathione  (cytosol)
   Genes: MGST1 or GSTO2 or GSTP1 or MGST2 or GSTT2 or GSTM1 or GSTM5 or GSTM3 or MGST3 or GSTO1 or GSTM4 or GSTA4 or GSTA3 or GSTA5 or GSTK1 or GSTM2 or GSTA1 or GSTA2
   KEGG R07116; MetaNetX MNXR110824 Closed in the default model.

22. MAR07106
   3 H+ + S-(formylmethyl)glutathione → S-(2-hydroxyethyl)glutathione  (cytosol)
   KEGG R07120; MetaNetX MNXR110828 Closed in the default model.

23. MAR07103
   1,2-dibromoethane + GSH → glutathione episulfonium ion + 2 H+ + 2 hydrobromic acid  (cytosol)
   Genes: MGST1 or GSTO2 or GSTP1 or MGST2 or GSTT2 or GSTT2B or GSTM1 or GSTM5 or GSTM3 or MGST3 or GSTO1 or GSTM4 or GSTA4 or GSTA3 or GSTA5 or GSTK1 or GSTM2 or GSTA1 or GSTA2
   KEGG R07113; MetaNetX MNXR110821

24. MAR07104
   glutathione episulfonium ion + H2O → S-(2-hydroxyethyl)glutathione  (cytosol)
   KEGG R07117; MetaNetX MNXR110825

25. MAR07001, EC 1.14.14.1
   H+ + NADPH + naphthalene + O2 → (1R,2S)-naphthalene 1,2-oxide + H2O + NADP+  (cytosol)
   Genes: CYP3A43 or CYP3A5 or CYP2C18 or CYP1B1 or CYP2C9 or CYP2C8 or CYP1A1 or CYP3A4 or CYP3A7 or CYP2C19 or CYP3A7-CYP3A51P
   KEGG R07000; MetaNetX MNXR110713 Closed in the default model.

26. MAR07004, EC 3.3.2.9
   (1R,2S)-naphthalene 1,2-oxide + H2O → 1,2-dihydronaphthalene-1,2-diol  (cytosol)
   Genes: EPHX1
   KEGG R07013; MetaNetX MNXR110726

27. MAR07005, EC 1.3.1.20
   1,2-dihydronaphthalene-1,2-diol + NADP+ → H+ + NADPH + naphthalene-1,2-diol  (cytosol)
   Genes: DHDH or AKR1C2 or AKR1C1 or AKR1C3 or AKR1C4
   KEGG R07015; MetaNetX MNXR97389

28. MAR07006
   naphthalene-1,2-diol → 1,2-naphthoquinone + 2 H+  (cytosol)
   KEGG R07017; MetaNetX MNXR110729

29. MAR07007
   1,2-dihydronaphthalene-1,2-diol + H+ + NADPH + O2 → 1,2-dihydroxy-3,4-epoxy-1,2,3,4-tetrahydronaphthalene + H2O + NADP+  (cytosol)
   KEGG R07016; MetaNetX MNXR110728

30. MAR07008
   (1R,2S)-naphthalene 1,2-oxide → 1-naphthol  (cytosol)
   KEGG R07009; MetaNetX MNXR110722

31. MAR07009
   1-naphthol + H+ + NADPH + O2 → 1,4-dihydroxynaphthalene + H2O + NADP+  (cytosol)
   KEGG R07018; MetaNetX MNXR110730

32. MAR07010
   1,4-dihydroxynaphthalene → 1,4-naphthoquinone + 2 H+  (cytosol)
   KEGG R07019; MetaNetX MNXR110731

33. MAR07011
   (1R,2S)-naphthalene 1,2-oxide → 2-naphthol  (cytosol)
   KEGG R07011; MetaNetX MNXR110724 Closed in the default model.

34. MAR07012
   2-naphthol + H+ + NADPH + O2 → H2O + NADP+ + naphthalene-1,2-diol  (cytosol)
   KEGG R07020; MetaNetX MNXR110732 Closed in the default model.

35. MAR07002, EC 1.14.14.1
   H+ + NADPH + naphthalene + O2 → (1S,2R)-naphthalene 1,2-oxide + H2O + NADP+  (cytosol)
   Genes: CYP3A43 or CYP3A5 or CYP2C18 or CYP1B1 or CYP2C9 or CYP2C8 or CYP1A1 or CYP3A4 or CYP3A7 or CYP2C19 or CYP3A7-CYP3A51P
   KEGG R07001; MetaNetX MNXR110714

36. MAR07014, EC 3.3.2.9
   (1S,2R)-naphthalene 1,2-oxide + H2O → 1,2-dihydronaphthalene-1,2-diol  (cytosol)
   Genes: EPHX1
   KEGG R07014; MetaNetX MNXR110727 Closed in the default model.

37. MAR07015
   (1S,2R)-naphthalene 1,2-oxide → 1-naphthol  (cytosol)
   KEGG R07010; MetaNetX MNXR110723 Closed in the default model.

38. MAR07016
   (1S,2R)-naphthalene 1,2-oxide → 2-naphthol  (cytosol)
   KEGG R07012; MetaNetX MNXR110725 Closed in the default model.

39. MAR07017, EC 1.14.14.1
   aflatoxin B1 + H+ + NADPH + O2 → aflatoxin Q1 + H2O + NADP+  (cytosol)
   Genes: CYP3A43 or CYP3A5 or CYP2C18 or CYP1B1 or CYP2C9 or CYP2C8 or CYP1A1 or CYP3A4 or CYP3A7 or CYP2C19
   KEGG R09404; MetaNetX MNXR112828

40. MAR07018, EC 1.14.14.1
   aflatoxin B1 + H+ + NADPH + O2 → aflatoxin M1 + H2O + NADP+  (cytosol)
   Genes: CYP1A2
   KEGG R09405; MetaNetX MNXR112829

41. MAR07019, EC 1.14.14.1
   aflatoxin M1 + H+ + NADPH + O2 ⇌ aflatoxin M1-8,9-epoxide + H2O + NADP+  (cytosol)
   Genes: CYP3A43 or CYP3A5 or CYP2C18 or CYP1B1 or CYP2C9 or CYP2C8 or CYP1A1 or CYP3A4 or CYP3A7 or CYP2C19
   KEGG R09406; MetaNetX MNXR112830

42. MAR07020, EC 1.14.14.1
   aflatoxin B1 + H+ + NADPH + O2 → aflatoxin B1-endo-8,9-epoxide + H2O + NADP+  (cytosol)
   Genes: CYP1A2
   KEGG R09407; MetaNetX MNXR112831

43. MAR07021, EC 1.14.14.1
   aflatoxin B1 + H+ + NADPH + O2 → aflatoxin B1-exo-8,9-epoxide + H2O + NADP+  (cytosol)
   Genes: CYP3A43 or CYP3A5 or CYP2C18 or CYP1B1 or CYP2C9 or CYP2C8 or CYP1A1 or CYP3A4 or CYP3A7 or CYP2C19 or CYP3A7-CYP3A51P
   KEGG R09408; MetaNetX MNXR112832 Closed in the default model.

44. MAR07023, EC 3.3.2.9
   aflatoxin B1-exo-8,9-epoxide + H2O → aflatoxin B1 diol  (cytosol)
   Genes: EPHX1
   KEGG R09410; MetaNetX MNXR112834

45. MAR07024
   aflatoxin B1 diol → aflatoxin B1 dialdehyde + H+  (cytosol)
   KEGG R09411; MetaNetX MNXR112835

46. MAR07025, EC 1.1.1.11
   aflatoxin B1 dialdehyde + 2 H+ → 1,2,3,4-tetrahydro-alpha,7-dihydroxy-beta-(hydroxymethyl)-9-methoxy-3,4-dioxocyclopenta[c][1]benzopyran-6-propanal  (cytosol)
   Genes: AKR7A2 or AKR7A3
   KEGG R09412; MetaNetX MNXR112836

47. MAR07026, EC 1.1.1.11
   1,2,3,4-tetrahydro-alpha,7-dihydroxy-beta-(hydroxymethyl)-9-methoxy-3,4-dioxocyclopenta[c][1]benzopyran-6-propanal + 3 H+ → 6-[2,3-dihydroxy-1-(hydroxymethyl)propyl]-1,2-dihydro-7-hydroxy-9-methoxy-cyclopenta[c][1]benzopyran-3,4-dione  (cytosol)
   Genes: AKR7A2 or AKR7A3
   KEGG R09414; MetaNetX MNXR112838

48. MAR07027, EC 1.1.1.11
   aflatoxin B1 dialdehyde + 2 H+ → alpha-(1,2-dihydroxyethyl)-1,2,3,4-tetrahydro-7-hydroxy-9-methoxy-3,4-dioxocyclopenta[c][1]benzopyran-6-acetaldehyde  (cytosol)
   Genes: AKR7A2 or AKR7A3
   KEGG R09413; MetaNetX MNXR112837

49. MAR07028, EC 1.1.1.11
   alpha-(1,2-dihydroxyethyl)-1,2,3,4-tetrahydro-7-hydroxy-9-methoxy-3,4-dioxocyclopenta[c][1]benzopyran-6-acetaldehyde + 3 H+ → 6-[2,3-dihydroxy-1-(hydroxymethyl)propyl]-1,2-dihydro-7-hydroxy-9-methoxy-cyclopenta[c][1]benzopyran-3,4-dione  (cytosol)
   Genes: AKR7A2 or AKR7A3
   KEGG R09415; MetaNetX MNXR112839

50. MAR07030, EC 1.14.14.1
   H+ + NADPH + O2 + trichloroethene → H2O + NADP+ + TAG epoxide  (cytosol)
   Genes: CYP3A43 or CYP3A5 or CYP2C18 or CYP1B1 or CYP2C9 or CYP2C8 or CYP1A1 or CYP3A4 or CYP3A7 or CYP2C19 or CYP3A7-CYP3A51P
   KEGG R07098; MetaNetX MNXR110806 Closed in the default model.

51. MAR07031
   TAG epoxide → dichloroacetyl chloride  (cytosol)
   KEGG R07102; MetaNetX MNXR110810 Closed in the default model.

52. MAR07032
   dichloroacetyl chloride + 2 NADPH + O2 → chloride + dichloroacetate + H2O + 2 NADP+  (cytosol)
   KEGG R07103; MetaNetX MNXR110811 Closed in the default model.

53. MAR07033, EC 1.14.14.1
   H+ + NADPH + O2 + trichloroethene → chloral + H2O + NADP+  (cytosol)
   Genes: CYP3A43 or CYP3A5 or CYP2C18 or CYP1B1 or CYP2C9 or CYP2C8 or CYP1A1 or CYP3A4 or CYP3A7 or CYP2C19 or CYP3A7-CYP3A51P
   KEGG R07099; MetaNetX MNXR110807

54. MAR07034
   chloral + H2O → chloral hydrate  (cytosol)
   KEGG R07101; MetaNetX MNXR110809

55. MAR07035, EC 1.2.1.5
   chloral hydrate + NAD+ → 2 H+ + NADH + trichloroacetate  (cytosol)
   Genes: ALDH3B1 or ALDH3A1 or ALDH3B2 or ALDH1A3
   KEGG R07104; MetaNetX MNXR110812

56. MAR07037
   NADPH + trichloroacetate → chloride + dichloroacetate + NADP+  (cytosol)
   KEGG R07123; MetaNetX MNXR110830

57. MAR07038, EC 1.1.1.1
   chloral hydrate + H+ + NADH → H2O + NAD+ + trichloroethanol  (cytosol)
   Genes: ADHFE1 or ADH6 or ADH1A or ADH7 or ADH1B or ADH5 or ADH4 or ADH1C
   KEGG R07105; MetaNetX MNXR110813

58. MAR07036, EC 1.14.14.1
   H+ + 2 NADPH + 2 O2 + trichloroethanol → 3 H2O + 2 NADP+ + trichloroacetate  (cytosol)
   Genes: CYP3A43 or CYP3A5 or CYP2C18 or CYP1B1 or CYP2C9 or CYP2C8 or CYP1A1 or CYP3A4 or CYP3A7 or CYP2C19 or CYP3A7-CYP3A51P
   KEGG R07107; MetaNetX MNXR110815 Closed in the default model.

59. MAR07039, EC 2.4.1.17
   trichloroethanol + UDP-glucuronate → H+ + trichloroethanol glucuronide + UDP  (cytosol)
   Genes: UGT2B10 or UGT2A3 or UGT2B28 or UGT3A1 or UGT2B4 or UGT1A6 or UGT3A2 or UGT2B7 or UGT2A1 or UGT2B15 or UGT2B17 or UGT2B11 or UGT1A5 or UGT1A9 or UGT1A1 or UGT1A8 or UGT1A10 or UGT1A3 or UGT1A7 or UGT1A4
   KEGG R07106; MetaNetX MNXR110814

60. MAR07040, EC 1.14.14.1
   bromobenzene + H+ + NADPH + O2 → bromobenzene-3,4-oxide + H2O + NADP+  (cytosol)
   Genes: CYP3A43 or CYP3A5 or CYP2C18 or CYP1B1 or CYP2C9 or CYP2C8 or CYP1A1 or CYP3A4 or CYP3A7 or CYP2C19 or CYP3A7-CYP3A51P
   KEGG R07066; MetaNetX MNXR110774

61. MAR07042, EC 3.3.2.9
   bromobenzene-3,4-oxide + H2O → bromobenzene-3,4-dihydrodiol  (cytosol)
   Genes: EPHX1
   KEGG R07071; MetaNetX MNXR110779

62. MAR07047
   bromobenzene-3,4-dihydrodiol → 4-bromocatechol + 2 H+  (cytosol)
   KEGG R07078; MetaNetX MNXR110786

63. MAR07046
   4-bromocatechol → 4-bromo-3,5-cyclohexadiene-1,2-dione + 2 H+  (cytosol)
   KEGG R07077; MetaNetX MNXR110785

64. MAR07043
   bromobenzene-3,4-oxide → 4-bromophenol  (cytosol)
   KEGG R07073; MetaNetX MNXR110781 Closed in the default model.

65. MAR07044, EC 1.14.14.1
   4-bromophenol + H+ + NADPH + O2 → 4-bromophenol-2,3-epoxide + H2O + NADP+  (cytosol)
   Genes: CYP2E1
   KEGG R07075; MetaNetX MNXR110783 Closed in the default model.

66. MAR07045
   4-bromophenol-2,3-epoxide → 4-bromocatechol  (cytosol)
   KEGG R07076; MetaNetX MNXR110784 Closed in the default model.

67. MAR07048, EC 1.14.14.1
   bromobenzene + H+ + NADPH + O2 ⇌ bromobenzene-2,3-oxide + H2O + NADP+  (cytosol)
   Genes: CYP3A43 or CYP3A5 or CYP2C18 or CYP1B1 or CYP2C9 or CYP2C8 or CYP1A1 or CYP3A4 or CYP3A7 or CYP2C19 or CYP3A7-CYP3A51P
   KEGG R07068; MetaNetX MNXR110776

68. MAR07049
   2-bromophenol ⇌ bromobenzene-2,3-oxide  (cytosol)
   KEGG R07074; MetaNetX MNXR110782

69. MAR07052, EC 1.14.14.1
   7,12-dimethylbenz[a]anthracene + H+ + NADPH + O2 → 1a,11b-dihydro-4,9-dimethylbenz[a]anthra[3,4-b]oxirene + H2O + NADP+  (cytosol)
   Genes: CYP1B1
   KEGG R09416; MetaNetX MNXR112840

70. MAR07055, EC 3.3.2.9
   1a,11b-dihydro-4,9-dimethylbenz[a]anthra[3,4-b]oxirene + H2O → trans-3,4-dihydro-3,4-dihydroxy-7,12-dimethylbenz[a]anthracene  (cytosol)
   Genes: EPHX1
   KEGG R09417; MetaNetX MNXR112841

71. MAR07056, EC 1.14.14.1
   H+ + NADPH + O2 + trans-3,4-dihydro-3,4-dihydroxy-7,12-dimethylbenz[a]anthracene → (1aalpha,2beta,3alpha,11calpha)-1a,2,3,11c-tetrahydro-6,11-dimethylbenzo[6,7]phenanthro[3,4-b]oxirene-2,3-diol + H2O + NADP+  (cytosol)
   Genes: CYP3A43 or CYP3A5 or CYP2C18 or CYP1B1 or CYP2C9 or CYP2C8 or CYP1A1 or CYP3A4 or CYP3A7 or CYP2C19 or CYP3A7-CYP3A51P
   KEGG R09418; MetaNetX MNXR112842

72. MAR07053, EC 1.14.14.1
   7,12-dimethylbenz[a]anthracene + H+ + NADPH + O2 → 7-hydroxymethyl-12-methylbenz[a]anthracene + H2O + NADP+  (cytosol)
   Genes: CYP3A43 or CYP3A5 or CYP2C18 or CYP1B1 or CYP2C9 or CYP2C8 or CYP1A1 or CYP3A4 or CYP3A7 or CYP2C19
   KEGG R09441; MetaNetX MNXR112864

73. MAR07057, EC 2.8.2.14
   7-hydroxymethyl-12-methylbenz[a]anthracene + PAPS → 7-hydroxymethyl-12-methylbenz[a]anthracene sulfate + PAP  (cytosol)
   Genes: SULT2A1
   KEGG R09444; MetaNetX MNXR112867

74. MAR07054, EC 1.14.14.1
   7,12-dimethylbenz[a]anthracene + H+ + NADPH + O2 → 7,12-dimethylbenz[a]anthracene 5,6-oxide + H2O + NADP+  (cytosol)
   Genes: CYP3A43 or CYP3A5 or CYP2C18 or CYP1B1 or CYP2C9 or CYP2C8 or CYP1A1 or CYP3A4 or CYP3A7 or CYP2C19 or CYP3A7-CYP3A51P
   KEGG R09442; MetaNetX MNXR112865

75. MAR07058, EC 3.3.2.9
   7,12-dimethylbenz[a]anthracene 5,6-oxide + H2O → trans-5,6-dihydro-5,6-dihydroxy-7,12-dimethylbenz[a]anthracene  (cytosol)
   Genes: EPHX1
   KEGG R09443; MetaNetX MNXR112866

76. MAR07059, EC 1.1.1.146, 1.1.1.184, 1.3.1.20
   4-(n-nitrosomethylamino)-1-(3-pyridyl)-1-butanone + H+ + NADPH → 4-(methylnitrosamino)-1-(3-pyridyl)-1-butanol + NADP+  (cytosol)
   Genes: DHDH or HSD11B1 or AKR1C2 or CBR1 or CBR3 or AKR1C1 or AKR1C3 or AKR1C4
   KEGG R09420; MetaNetX MNXR112844

77. MAR07063
   4-(methylnitrosamino)-1-(3-pyridyl)-1-butanol + H+ + NADPH + O2 → 1-(methylnitrosoamino)-4-(3-pyridinyl)-1,4-butanediol + H2O + NADP+  (cytosol)
   Genes: CYP2A13
   KEGG R09424; MetaNetX MNXR112848

78. MAR07073
   1-(methylnitrosoamino)-4-(3-pyridinyl)-1,4-butanediol → 5-(3-pyridyl)-2-hydroxytetrahydrofuran + N-nitrosomethanamine  (cytosol)
   KEGG R09434; MetaNetX MNXR112858

79. MAR07074
   5-(3-pyridyl)-2-hydroxytetrahydrofuran + NADPH + O2 → gamma-hydroxy-3-pyridinebutanoate + H2O + NADP+  (cytosol)
   KEGG R09439; MetaNetX MNXR112862

80. MAR07064
   4-(methylnitrosamino)-1-(3-pyridyl)-1-butanol + H+ + NADPH + O2 → alpha-[3-[(hydroxymethyl)nitrosoamino]propyl]-3-pyridinemethanol + H2O + NADP+  (cytosol)
   Genes: CYP2A13
   KEGG R09425; MetaNetX MNXR112849 Closed in the default model.

81. MAR07077
   alpha-[3-[(hydroxymethyl)nitrosoamino]propyl]-3-pyridinemethanol → alpha-[3-(nitrosoamino)propyl]-3-pyridinemethanol + formaldehyde  (cytosol)
   KEGG R09432; MetaNetX MNXR112856 Closed in the default model.

82. MAR07075
   alpha-[3-(nitrosoamino)propyl]-3-pyridinemethanol → 1-(3-pyridinyl)-1,4-butanediol + nitrogen  (cytosol)
   KEGG R09436; MetaNetX MNXR112860 Closed in the default model.

83. MAR07076
   1-(3-pyridinyl)-1,4-butanediol + NADPH + O2 → gamma-hydroxy-3-pyridinebutanoate + 2 H+ + H2O + NADP+  (cytosol)
   KEGG R09440; MetaNetX MNXR112863 Closed in the default model.

84. MAR07065, EC 2.4.1.17
   4-(methylnitrosamino)-1-(3-pyridyl)-1-butanol + UDP-glucuronate → 4-(methylnitrosamino)-1-(3-pyridyl)-1-butanol glucuronide + UDP  (cytosol)
   Genes: UGT2B10 or UGT2A3 or UGT2B28 or UGT3A1 or UGT2B4 or UGT1A6 or UGT3A2 or UGT2B7 or UGT2A1 or UGT2B15 or UGT2B17 or UGT2B11 or UGT1A5 or UGT1A9 or UGT1A1 or UGT1A8 or UGT1A10 or UGT1A3 or UGT1A7 or UGT1A4
   KEGG R09426; MetaNetX MNXR112850

85. MAR07066, EC 2.4.1.17
   4-(methylnitrosamino)-1-(3-pyridyl)-1-butanol + UDP-glucuronate → NNAL-N-glucuronide + UDP  (cytosol)
   Genes: UGT2B10 or UGT2A3 or UGT2B28 or UGT3A1 or UGT2B4 or UGT1A6 or UGT3A2 or UGT2B7 or UGT2A1 or UGT2B15 or UGT2B17 or UGT2B11 or UGT1A5 or UGT1A9 or UGT1A1 or UGT1A8 or UGT1A10 or UGT1A3 or UGT1A7 or UGT1A4
   KEGG R09427; MetaNetX MNXR112851

86. MAR07067
   4-(methylnitrosamino)-1-(3-pyridyl)-1-butanol + H+ + NADPH + O2 → 4-(methylnitrosamino)-1-(3-pyridyl-N-oxide)-1-butanol + H2O + NADP+  (cytosol)
   KEGG R09430; MetaNetX MNXR112854

87. MAR07060, EC 1.14.14.1
   4-(n-nitrosomethylamino)-1-(3-pyridyl)-1-butanone + H+ + NADPH + O2 → 4-[(hydroxymethyl)nitrosoamino]-1-(3-pyridinyl)-1-butanone + H2O + NADP+  (cytosol)
   Genes: CYP3A43 or CYP3A5 or CYP2C18 or CYP1B1 or CYP2C9 or CYP2C8 or CYP1A1 or CYP3A4 or CYP3A7 or CYP2C19 or CYP3A7-CYP3A51P
   KEGG R09421; MetaNetX MNXR112845

88. MAR07068
   4-[(hydroxymethyl)nitrosoamino]-1-(3-pyridinyl)-1-butanone → 4-(nitrosoamino)-1-(3-pyridinyl)-1-butanone + formaldehyde  (cytosol)
   KEGG R09431; MetaNetX MNXR112855

89. MAR07069
   4-(nitrosoamino)-1-(3-pyridinyl)-1-butanone → 4-hydroxy-1-(3-pyridinyl)-1-butanone + nitrogen  (cytosol)
   KEGG R09435; MetaNetX MNXR112859

90. MAR07070
   4-hydroxy-1-(3-pyridinyl)-1-butanone + NADPH + O2 → 3-succinoylpyridine + H+ + H2O + NADP+  (cytosol)
   KEGG R09438; MetaNetX MNXR112861

91. MAR07061, EC 1.14.14.1
   4-(n-nitrosomethylamino)-1-(3-pyridyl)-1-butanone + H+ + NADPH + O2 → 4-hydroxy-4-(methylnitrosoamino)-1-(3-pyridinyl)-1-butanone + H2O + NADP+  (cytosol)
   Genes: CYP2D6 or CYP2E1 or CYP2A13 or CYP2A7 or CYP2A6
   KEGG R09423; MetaNetX MNXR112847 Closed in the default model.

92. MAR07071
   4-hydroxy-4-(methylnitrosoamino)-1-(3-pyridinyl)-1-butanone → 4-oxo-1-(3-pyridyl)-1-butanone + N-nitrosomethanamine  (cytosol)
   KEGG R09433; MetaNetX MNXR112857 Closed in the default model.

93. MAR07072
   4-oxo-1-(3-pyridyl)-1-butanone + H+ + NADPH + O2 → 3-succinoylpyridine + H2O + NADP+  (cytosol)
   KEGG R09437 Closed in the default model.

94. MAR07062
   4-(n-nitrosomethylamino)-1-(3-pyridyl)-1-butanone + H+ + NADPH + O2 → 4-(methylnitrosamino)-1-(1-oxido-3-pyridinyl)-1-butanone + H2O + NADP+  (cytosol)
   KEGG R09429; MetaNetX MNXR112853

95. MAR07078, EC 1.14.14.1
   1-nitronaphthalene + 2 H+ + NADPH + O2 → 1-nitronaphthalene-5,6-oxide + H2O + NADP+  (cytosol)
   Genes: CYP3A43 or CYP3A5 or CYP2C18 or CYP1B1 or CYP2C9 or CYP2C8 or CYP1A1 or CYP3A4 or CYP3A7 or CYP2C19 or CYP3A7-CYP3A51P
   KEGG R07022; MetaNetX MNXR110734

96. MAR07081, EC 3.3.2.9
   1-nitronaphthalene-5,6-oxide + H2O → 1-nitro-5,6-dihydroxy-dihydronaphthalene  (cytosol)
   Genes: EPHX1
   KEGG R07027; MetaNetX MNXR110739

97. MAR07082, EC 1.14.14.1
   1-nitronaphthalene + 2 H+ + NADPH + O2 → 1-nitronaphthalene-7,8-oxide + H2O + NADP+  (cytosol)
   Genes: CYP3A43 or CYP3A5 or CYP2C18 or CYP1B1 or CYP2C9 or CYP2C8 or CYP1A1 or CYP3A4 or CYP3A7 or CYP2C19 or CYP3A7-CYP3A51P
   KEGG R07021; MetaNetX MNXR110733

98. MAR07085
   1-nitronaphthalene + 3 H+ → 1-nitrosonaphthalene + H2O  (cytosol)
   KEGG R07028; MetaNetX MNXR110740

99. MAR07086
   1-nitrosonaphthalene + 2 H+ → N-hydroxy-1-aminonaphthalene  (cytosol)
   KEGG R07029; MetaNetX MNXR110741

100. MAR07087
   2 H+ + N-hydroxy-1-aminonaphthalene → 1-naphthylamine + H2O  (cytosol)
   KEGG R07030; MetaNetX MNXR110742

101. MAR07088, EC 1.14.14.1
   1,1-dichloroethylene + H+ + NADPH + O2 → 2,2-dichloroacetaldehyde + H2O + NADP+  (cytosol)
   Genes: CYP3A43 or CYP3A5 or CYP2C18 or CYP1B1 or CYP2C9 or CYP2C8 or CYP1A1 or CYP3A4 or CYP3A7 or CYP2C19 or CYP3A7-CYP3A51P
   KEGG R07088; MetaNetX MNXR110796

102. MAR07090
   2,2-dichloroacetaldehyde + H2O → 2,2-dichloro-1,1-ethanediol  (cytosol)
   KEGG R07095; MetaNetX MNXR110803

103. MAR07099, EC 1.14.14.1
   1,2-dibromoethane + NADPH + O2 → 2-bromoacetaldehyde + H2O + hydrobromic acid + NADP+  (cytosol)
   Genes: CYP2E1
   KEGG R07112; MetaNetX MNXR110820 Closed in the default model.

104. MAR07688, EC 2.8.2.1
   PAPS + PNP → 4-nitrophenyl-sulfate + H+ + PAP  (cytosol)
   Genes: SULT1A1 or SULT1A2 or SULT1A4 or SULT1A3
   MetaNetX MNXR95042 Closed in the default model.

105. MAR08032, EC 1.14.13.-
   debrisoquin + H+ + NADPH + O2 → 4-hydroxy-debrisoquine + H2O + NADP+  (cytosol)
   Genes: CYP2C9 or CYP2C19
   MetaNetX MNXR102280

106. MAR08034, EC 1.14.13.-
   H+ + NADPH + O2 + PNP → 4-nitrocatechol + H2O + NADP+  (cytosol)
   Genes: CYP2E1
   MetaNetX MNXR102281 Closed in the default model.

107. MAR08036, EC 1.14.15.3
   H+ + lauric acid + NADPH + O2 → 12-hydroxydodecanoic acid + H2O + NADP+  (cytosol)
   Genes: CYP4A22 or CYP4A11
   MetaNetX MNXR99233 Closed in the default model.

108. MAR08037, EC 1.14.15.3
   H+ + myristic acid + NADPH + O2 → 14-hydroxytetradecanoic acid + H2O + NADP+  (cytosol)
   Genes: CYP4A22 or CYP4A11
   MetaNetX MNXR99236 Closed in the default model.

109. MAR08038, EC 1.14.15.3
   H+ + NADPH + O2 + palmitate → 16-hydroxyhexadecanoic acid + H2O + NADP+  (cytosol)
   Genes: CYP4A22 or CYP4A11
   KEGG R09451; MetaNetX MNXR99233 Closed in the default model.

110. MAR08040, EC 1.14.14.1
   coumarin + H+ + NADPH + O2 → H2O + NADP+ + umbelliferone  (cytosol)
   Genes: CYP2A13 or CYP2A7 or CYP2A6
   MetaNetX MNXR102272 Closed in the default model.

111. MAR08043, EC 1.14.14.1
   antipyrine + H+ + NADPH + 0.5 O2 → edaravone + methanol + NADP+  (cytosol)
   Genes: CYP2C18
   MetaNetX MNXR102273

112. MAR08046, EC 1.14.13.-
   H+ + NADPH + O2 + omeprazole → 5-hydroxy-omeprazole + H2O + NADP+  (cytosol)
   Genes: CYP2C19
   MetaNetX MNXR102274

113. MAR08049, EC 1.14.14.1
   H+ + NADPH + O2 + paclitaxel → 6-hydroxypaclitaxel + H2O + NADP+  (cytosol)
   Genes: CYP2C8
   MetaNetX MNXR102275 Closed in the default model.

114. MAR08052, EC 1.14.13.-
   H+ + NADPH + O2 + tolbutamide → 4-hydroxy-tolbutamide + H2O + NADP+  (cytosol)
   Genes: CYP2C9
   MetaNetX MNXR102276 Closed in the default model.

115. MAR08055, EC 1.14.13.32
   H+ + NADPH + nifedipine + O2 → H2O + hydroxy-nifedipine + NADP+  (cytosol)
   Genes: CYP3A4
   MetaNetX MNXR102284 Closed in the default model.

116. MAR08059, EC 1.14.14.1
   ebastine + H+ + NADPH + O2 → H2O + hydroxylated-ebastine + NADP+  (endoplasmic reticulum)
   Genes: CYP4F12
   MetaNetX MNXR102292

117. MAR08596, EC 1.14.13.80
   H+ + limonene + NADPH + O2 → (-)-trans-carveol + H2O + NADP+  (cytosol)
   Genes: CYP2C9 or CYP2C19
   MetaNetX MNXR102277 Closed in the default model.

118. MAR08598
   H+ + limonene + NADPH + O2 → H2O + NADP+ + perillyl alcohol  (cytosol)
   Genes: CYP2C9 or CYP2C19
   MetaNetX MNXR102278

119. MAR08601
   (+)-alpha-pinene + H+ + NADPH + O2 → alpha-pinene-oxide + H2O + NADP+  (cytosol)
   Genes: CYP2C9 or CYP2C19
   MetaNetX MNXR102279 Closed in the default model.

120. MAR09569, EC 3.1.3.1, 3.1.3.2, 3.1.3.41
   4-nitrophenyl-phosphate + H2O → Pi + PNP  (extracellular)
   Genes: ALDH3B1 or ACP3 or ACP5 or ACP2 or ACP4 or ACP1 or PXYLP1 or ALPL or ACP6 or ALPP or ALPG or ALPI or ALDH1A3
   Evidence: PMID 11797369, 1730777, 388794
   KEGG R03024; MetaNetX MNXR105353, MNXR107896 Closed in the default model.

Boundary reactions, extracellular, closed by default: lovastatin-hydroxyacid form; pitavastatin-M13.

Subsystem: Xenobiotics metabolism